SRR9220588.asm1 (Gibbons-Lab/2021_microbiome_course_data): Metabolite Repair
Organism: an organism or community that the file does not name
8 reactions and 2 genes.
The model file names no subsystems; reactions are grouped by the subsystem or pathway that their identifiers have in BiGG, VMH, KEGG or MetaCyc, so a group may be only a fragment of its pathway.

1. NADH hydratase (NADHHR)
   H2O + Nicotinamide adenine dinucleotide - reduced → (R)-NADHX  (cytosol)
   Genes: k141_52_87 (can also be spontaneous)

2. NADHX epimerase (NADHXE)
   Adenosine 5'-(3-{5-[(2S)-5-carbamoyl-2-hydroxy-3,4-dihydropyridin-1-yl]-5-deoxy-?-D-ribofuranosyl} dihydrogen diphosphate) ⇌ (R)-NADHX  (cytosol)
   Genes: k141_47_37

3. NADH hydratase (NADHHS)
   H2O + Nicotinamide adenine dinucleotide - reduced → Adenosine 5'-(3-{5-[(2S)-5-carbamoyl-2-hydroxy-3,4-dihydropyridin-1-yl]-5-deoxy-?-D-ribofuranosyl} dihydrogen diphosphate)  (cytosol)
   Genes: k141_52_87 (can also be spontaneous)

4. NADHX dehydratase (NADHXD)
   ADP + Adenosine 5'-(3-{5-[(2S)-5-carbamoyl-2-hydroxy-3,4-dihydropyridin-1-yl]-5-deoxy-?-D-ribofuranosyl} dihydrogen diphosphate) → AMP + H+ + Nicotinamide adenine dinucleotide - reduced + Phosphate  (cytosol)
   Genes: k141_47_37

5. NADPH hydratase (NADPHHR)
   H2O + Nicotinamide adenine dinucleotide phosphate - reduced → (R)-NADPHX  (cytosol)
   Genes: k141_52_87 (can also be spontaneous)

6. NADPHX epimerase (NADPHXE)
   (R)-NADPHX ⇌ (S)-NADPHX  (cytosol)
   Genes: k141_47_37

7. NADPHX dehydratase (NADPHXD)
   ADP + (S)-NADPHX → AMP + H+ + Nicotinamide adenine dinucleotide phosphate - reduced + Phosphate  (cytosol)
   Genes: k141_47_37

8. NADPH hydratase (NADPHHS)
   H2O + Nicotinamide adenine dinucleotide phosphate - reduced → (S)-NADPHX  (cytosol)
   Genes: k141_52_87 (can also be spontaneous)